One subsystem of SRR9220508.asm1 (Gibbons-Lab/2021_microbiome_course_data), a genome-scale metabolic model of an organism or community that the file does not name: 7 reactions and 7 genes.
The model file names no subsystems; reactions are grouped by the subsystem or pathway that their identifiers have in BiGG, VMH, KEGG or MetaCyc, so a group may be only a fragment of its pathway.

- DAMP + DATP <=> 2 DADP in the cytosol. Adenylate kinase (d form), encoded by k141_167_21.
- H2O + 3'-Phosphoadenylyl sulfate => Adenosine 5'-phosphosulfate + Phosphate in the cytosol. 3'-Phospho-5'-adenylyl sulfate 3'-phosphohydrolase (EC 3.1.3.7), encoded by k141_145_12.
- CMP + CTP <=> 2 CDP in the cytosol. Adenylate kinase, encoded by k141_167_21.
- CTP + DCMP <=> CDP + DCDP in the cytosol. Adenylate kinase, encoded by k141_167_21.
- DUDP + H2O => DUMP + H+ + Phosphate in the cytosol. Nucleoside-diphosphatase (dUDP) (EC 3.6.1.23), encoded by k141_108_56.
- ATP + DIDP; 2'-deoxyinosine-5'-diphosphate(3-) <=> ADP + DITP(4-) in the cytosol. Nucleoside-diphosphate kinase (ATP dIDP) (EC 2.7.4.6), encoded by k141_138_71.
- ATP + H+ + Sulfate => Adenosine 5'-phosphosulfate + Diphosphate in the cytosol. Sulfate adenylyltransferase (EC 2.7.7.4), encoded by k141_80_420 or (k141_80_418 and k141_80_419).

Genes: k141_167_21, k141_145_12, k141_108_56, k141_138_71, k141_80_420, k141_80_418, k141_80_419

Subsystem: Nucleotides